One subsystem of AGORA2 Megasphaera nov ERR1022370, a genome-scale metabolic model of Megasphaera nov ERR1022370, version 2.01: 3 reactions and 3 genes.
Reactions are grouped by the subsystem they have in other AGORA2 strains.

reaction | equation | compartment | EC | gene rule | PMID
D-Fructose 1-Phosphate D-Glyceraldehyde-3-Phosphate-Lyase | D-Fructose 1-phosphate <=> Dihydroxyacetone phosphate + D-Glyceraldehyde | cytoplasm | 4.1.2.13 | ERR1022370.contigs.RAST.CDS.1204 | -
Phosphomannomutase | D-Mannose 1-phosphate <=> D-Mannose 6-phosphate | cytoplasm | 5.4.2.8 | ERR1022370.contigs.RAST.CDS.2423 | -
L-sorbose 1-phosphate reductase | Nicotinamide adenine dinucleotide phosphate - reduced + L-Sorbose 1-phosphate <=> Nicotinamide adenine dinucleotide phosphate + D-Sorbitol 6-phosphate | cytoplasm | 1.1.1.- | ERR1022370.contigs.RAST.CDS.679 | -

Genes: ERR1022370.contigs.RAST.CDS.1204, ERR1022370.contigs.RAST.CDS.2423, ERR1022370.contigs.RAST.CDS.679

Subsystem: Fructose and mannose metabolism